Isobutyryl-CoA to Propionyl-CoA Module|Isoleucine degradation|Acetone Butanol Ethanol Synthesis|Acetyl-CoA fermentation to Butyrate|Valine degradation in an organism or community that the file does not name
Subsystem of MEintmetabat1091Balanced (celawson87/reverseEcology), a genome-scale metabolic model of an organism or community that the file does not name. It holds 3 reactions and 16 genes.

1. Butanoyl-CoA:(acceptor) 2,3-oxidoreductase (rxn00868), EC 1.3.1.44, 1.3.99.2
   NAD + Butyryl-CoA -> H+ + Crotonyl-CoA + NADH  (cytoplasm)
   Genes: kb|g.236095.CDS.1275 or kb|g.236095.CDS.286 or kb|g.236095.CDS.1770 or kb|g.236095.CDS.135 or kb|g.236095.CDS.38 or kb|g.236095.CDS.63 or kb|g.236095.CDS.915 or kb|g.236095.CDS.1302 or kb|g.236095.CDS.388 or kb|g.236095.CDS.876 or kb|g.236095.CDS.1669 or kb|g.236095.CDS.291 or kb|g.236095.CDS.1223 or kb|g.236095.CDS.391 or kb|g.236095.CDS.1133 or kb|g.236095.CDS.669

2. 2-Methylpropanoyl-CoA:oxygen 2,3-oxidoreductase (rxn01923), EC 1.3.99.2
   O2 + 2 Isobutyryl-CoA -> 2 H2O + 2 Methacrylyl-CoA  (cytoplasm)
   Genes: kb|g.236095.CDS.1275 or kb|g.236095.CDS.286 or kb|g.236095.CDS.1770 or kb|g.236095.CDS.135 or kb|g.236095.CDS.38 or kb|g.236095.CDS.63 or kb|g.236095.CDS.915 or kb|g.236095.CDS.1302 or kb|g.236095.CDS.388 or kb|g.236095.CDS.876 or kb|g.236095.CDS.1669 or kb|g.236095.CDS.291 or kb|g.236095.CDS.1223 or kb|g.236095.CDS.391 or kb|g.236095.CDS.1133 or kb|g.236095.CDS.669

3. (S)-2-methylbutanoyl-CoA:oxygen 2,3-oxidoreductase (rxn02268), EC 1.3.99.2
   O2 + 2 2-Methylbutyryl-CoA -> 2 H2O + 2 Tiglyl-CoA  (cytoplasm)
   Genes: kb|g.236095.CDS.1275 or kb|g.236095.CDS.286 or kb|g.236095.CDS.1770 or kb|g.236095.CDS.135 or kb|g.236095.CDS.38 or kb|g.236095.CDS.63 or kb|g.236095.CDS.915 or kb|g.236095.CDS.1302 or kb|g.236095.CDS.388 or kb|g.236095.CDS.876 or kb|g.236095.CDS.1669 or kb|g.236095.CDS.291 or kb|g.236095.CDS.1223 or kb|g.236095.CDS.391 or kb|g.236095.CDS.1133 or kb|g.236095.CDS.669